One subsystem of bin_7_acI-B2 (joshamilton/Hamilton_acI_2017), a genome-scale metabolic model of an organism or community that the file does not name: 6 reactions and 5 genes.
The model file names no subsystems; reactions are grouped by the subsystem or pathway that their identifiers have in BiGG, VMH, KEGG or MetaCyc, so a group may be only a fragment of its pathway.

- 2,3-Dihydroxy-isovalerate -> 3-Methyl-2-oxobutanoate in the cytosol. 2,3-Dihydroxy-3-methylbutanoate hydro-lyase (EC 4.2.1.9), encoded by bin_7_acI-B2_CDS_3068.
- PAN <-> 4-phosphopantothenate in the cytosol. ATP:pantothenate 4'-phosphotransferase (EC 2.7.1.33), encoded by bin_7_acI-B2_CDS_3387.
- L-Cysteine + 4-phosphopantothenate -> (R)-4'-Phosphopantothenoyl-L-cysteine in the cytosol. phosphopantothenate-cysteine ligase (EC 6.3.2.5), encoded by bin_7_acI-B2_CDS_2643 or bin_7_acI-B2_CDS_2840.
- (R)-4'-Phosphopantothenoyl-L-cysteine -> Phosphopantetheine in the cytosol. N-[(R)-4'-Phosphopantothenoyl]-L-cysteine carboxy-lyase (EC 4.1.1.36), encoded by (bin_7_acI-B2_CDS_2643 or bin_7_acI-B2_CDS_2840) and (bin_7_acI-B2_CDS_2643 or bin_7_acI-B2_CDS_2840).
- ATP + Phosphopantetheine <-> Dephospho-CoA in the cytosol. ATP:pantetheine-4'-phosphate adenylyltransferase (EC 2.7.7.3), encoded by bin_7_acI-B2_CDS_3441.
- L-Cysteine + 4-phosphopantothenate -> (R)-4'-Phosphopantothenoyl-L-cysteine in the cytosol. 4 Phosphopantothenate L cysteine ligase (EC 6.3.2.5, 6.3.2.51), encoded by bin_7_acI-B2_CDS_2643 or bin_7_acI-B2_CDS_2840.

Genes: bin_7_acI-B2_CDS_2643, bin_7_acI-B2_CDS_2840, bin_7_acI-B2_CDS_3068, bin_7_acI-B2_CDS_3387, bin_7_acI-B2_CDS_3441

Subsystem: Pantothenate and CoA biosynthesis